A KEGG organism pathway
Organism: Francisella tularensis subsp. holarctica OSU18 (Prokaryotes > Bacteria > other Gammaproteobacteria > Francisella)
The steps and any description are KEGG's general ones. This genome's genes are matched to them by orthology.

[Reactions]
  L-Asparagine => L-Aspartate. L-Asparagine + H2O <=> L-Aspartate + Ammonia (R00485, EC 3.5.1.1). Catalysed by L-asparaginase: ansA (FTH_0844), aspG (FTH_1511), ansB (FTH_1546); L-asparaginase / beta-aspartyl-peptidase: ans (FTH_1381).
  3-Cyano-L-alanine => gamma-Glutamyl-beta-cyanoalanine. 3-Cyano-L-alanine + L-Glutamate <=> gamma-Glutamyl-beta-cyanoalanine + H2O (R03970, EC 2.3.2.2). Catalysed by gamma-glutamyltranspeptidase / glutathione hydrolase: ggt (FTH_0767).
  3-Aminopropiononitrile => gamma-Glutamyl-beta-aminopropiononitrile. 3-Aminopropiononitrile + L-Glutamate <=> gamma-Glutamyl-beta-aminopropiononitrile + H2O (R03971, EC 2.3.2.2). Catalysed by gamma-glutamyltranspeptidase / glutathione hydrolase: ggt.
  Glycine <=> L-Serine. 5,10-Methylenetetrahydrofolate + Glycine + H2O <=> Tetrahydrofolate + L-Serine (R00945, EC 2.1.2.1). Catalysed by glycine hydroxymethyltransferase: glyA (FTH_0705).

Name of this pathway: Cyanoamino acid metabolism - Francisella tularensis subsp. holarctica OSU18
KEGG pathway fth00460
Class: Metabolism > Metabolism of other amino acids
